A KEGG organism pathway
Organism: Prochlorococcus marinus MIT 9515 (Prokaryotes > Bacteria > Cyanobacteriota > Prochlorococcus)
Derived from the reference map by orthology, which does not show that the pathway is active here.

Interactions and regulation (reference wiring, genes placed by orthology)
- P9515_11671 [sasA] activates rpaA by phosphorylation.

Genes
- P9515_12191: ABC transporter, substrate binding protein, phosphate [K02040]
- ctaA (P9515_05091): Uncharacterized protein required for cytochrome oxidase assembly [K02259; EC 1.17.99.9]
- dnaA (P9515_06291): chromosomal replication initiator protein DnaA [K02313]
- P9515_06661: ABC transporter, substrate binding protein, possibly Mn [K11601]
- P9515_06671: ABC transporter, ATP binding domain, possibly Mn transporter [K11603; EC 7.2.2.5]
- P9515_06681: ABC transporter component, possibly Mn transport [K11602]
- nblS (P9515_15021): two-component sensor histidine kinase [K07769; EC 2.7.13.3]
- P9515_11671: two-component sensor histidine kinase [K08479; EC 2.7.13.3]
- rpaA (P9515_01561): two-component response regulator [K10697]
- P9515_01621: two-component response regulator [K11329]
- vanY (P9515_08221): putative carboxypeptidase [K07260; EC 3.4.17.14]
- P9515_15521: Fatty acid desaturase, type 2 [K10255; EC 1.14.19.23, 1.14.19.45]
- glnB (P9515_16421): Nitrogen regulatory protein P-II [K04751]
- glnA (P9515_10031): Glutamine synthetase, glutamate--ammonia ligase [K01915; EC 6.3.1.2]
- wza (P9515_13851): Hypothetical protein [K01991]
- wzb (P9515_17781): Low molecular weight phosphotyrosine protein phosphatase [K25307; EC 3.1.3.48]

Name of this pathway: Two-component system - Prochlorococcus marinus MIT 9515
KEGG pathway pmc02020
Class: Environmental Information Processing > Signal transduction
